A KEGG organism pathway
Organism: Afipia carboxidovorans OM5 (Goettingen) (Prokaryotes > Bacteria > Alphaproteobacteria > Afipia)
Genes are placed on KEGG's reference pathway by orthology. The organism may not use every step.

## Genes
ddl (OCA5_c27220): D-alanine--D-alanine ligase Ddl [K01921; EC 6.3.2.4]
alr (OCA5_c16670): alanine racemase Alr [K01775; EC 5.1.1.1]
murF (OCA5_c27310): UDP-N-acetylmuramoylalanyl-D-glutamyl-2,6-diaminopimelate--D-alanyl-D-alanyl ligase MurF [K01929; EC 6.3.2.10]
mraY (OCA5_c27300): phospho-N-acetylmuramoyl-pentapeptide-transferase MraY [K01000; EC 2.7.8.13]
murG (OCA5_c27260): UDP-N-acetylglucosamine--N-acetylmuramyl-(pentapeptide) pyrophosphoryl-undecaprenol N-acetylglucosamine transferase MurG [K02563; EC 2.4.1.227]

The pathway described above: Vancomycin resistance - Afipia carboxidovorans OM5 (Goettingen)
KEGG pathway ocg01502
Class: Human Diseases > Drug resistance: antimicrobial

Vancomycin (VCM) is a glycopeptide antibiotic agent that inhibits the synthesis of peptidolgycan in the production of bacterial cell walls. It is active in most Gram-positive bacteria and acts by binding to the D-Ala-D-Ala C-terminus of pentapeptide, thus blocking the addition of subunits to the peptidoglycan backbone. The resistance to VCM was first described among enterococci in the late 1980s in Europe. Subsequently, vancomycin-resistant enteococci (VRE) have been observed in many countries. The genes encoding resistance are carried on plasmids that can tranfer themselves from cell to cell and on tranponsons that can jump from plamids to the chromosome. Up to now, at least six resistance operon types are characterized, namely VanA, VanB, VanC, VanD, VanE and VanG. The VanA and VanB operons are detected on plasmids or in the chromosome, whereas the rest are found in the chromosome. In addition, Streptomyces, which is non-pathogenic, non-glycopeptide-producing actinomycete, also shows high-level resistance to VCM. In Streptomyces, novel genes (vanK and vanJ) are characterized with no counterparts found in the resistance clusters of pathogenic bacteria. The expression of vancomycin resistance pathway is induced by the VanS-VanR two component system, and D-Ala-D-Lac or D-Ala-D-Ser dipsipeptides are formed in place of D-Ala-D-Ala dipeptide. Thus, VCM cannot bind to pentadepsipeptide[D-Lac] or pentadepsipeptide[D-Ser]. The D-Ala-D-Lac variation shows high levels of resistance to VCM, especially in VanA type, wheras the D-Ala-D-Ser variation shows low levels of resistance. The modified pepidoglycan can interact with cross-linking enzymes (PBPs), thus cell wall is successfully formed.
